Path2Models BMID000000142629: Glycerophospholipid metabolism
Organism: Lactococcus lactis subsp. lactis IO-1
13 reactions and 11 genes.
The model assigns no subsystems; reactions are grouped by the KEGG pathway of their KEGG reaction, so a group may be only a fragment of its pathway. Arrows are two-way because the pipeline did not curate directions.

1. sn-Glycero-3-phosphoethanolamine glycerophosphohydrolase, EC 3.1.4.2, 3.1.4.46
   H2O + sn-glycero-3-phosphoethanolamine zwitterion <=> H(+) + ethanolamine + sn-glycerol 3-phosphate(2-)  (intracellular)
   Genes: lilo_0038 or lilo_1986

2. acyl-CoA:sn-glycerol-3-phosphate 1-O-acyltransferase, EC 2.3.1.15
   CoA + 1-acyl-sn-glycerol 3-phosphate <=> acyl-CoA + sn-glycerol 3-phosphate(2-)  (intracellular)
   Genes: lilo_0044 or lilo_0927

3. acyl-CoA:1-acyl-sn-glycerol-3-phosphate 2-O-acyltransferase, EC 2.3.1.51
   a 1,2-diacylglycerol-3-phosphate + CoA <=> 1-acyl-sn-glycerol 3-phosphate + acyl-CoA  (intracellular)
   Genes: lilo_0072

4. sn-Glycerol-3-phosphate:NAD+ 2-oxidoreductase, EC 1.1.1.261, 1.1.1.8, 1.1.1.94
   H(+) + NADH(2-) + glycerone phosphate <=> sn-glycerol 3-phosphate(2-) + NAD(+)  (intracellular)
   Genes: lilo_1312

5. sn-Glycerol-3-phosphate:NADP+ 2-oxidoreductase, EC 1.1.1.261, 1.1.1.94
   H(+) + NADPH + glycerone phosphate <=> NADP(+) + sn-glycerol 3-phosphate(2-)  (intracellular)
   Genes: lilo_1312

6. sn-Glycero-3-phosphocholine glycerophosphohydrolase, EC 3.1.4.2, 3.1.4.46
   H2O + L-alpha-glycerophosphocholine <=> H(+) + sn-glycerol 3-phosphate(2-) + choline  (intracellular)
   Genes: lilo_0038 or lilo_1986

7. CDP-diacylglycerol:sn-glycerol-3-phosphate 3-phosphatidyltransferase, EC 2.7.8.5
   H(+) + CMP + 3-(3-sn-phosphatidyl)-sn-glycerol 1-phosphate <=> a CDP-diacylglycerol + sn-glycerol 3-phosphate(2-)  (intracellular)
   Genes: lilo_1960

8. CTP:phosphatidate cytidyltransferase, EC 2.7.7.41
   H(+) + diphosphate(3-) + a CDP-diacylglycerol <=> H(+) + a 1,2-diacylglycerol-3-phosphate + CTP(3-)  (intracellular)
   Genes: lilo_2111

9. ATP:1,2-diacylglycerol 3-phosphotransferase, EC 2.7.1.107
   H(+) + a 1,2-diacylglycerol-3-phosphate + ADP <=> ATP + 1,2-diacyl-sn-glycerol  (intracellular)
   Genes: lilo_0989

10. 1,2-diacyl-sn-glycerol 3-phosphate phosphohydrolase, EC 3.1.3.4, 3.1.3.81
   1,2-diacyl-sn-glycerol + phosphate <=> a 1,2-diacylglycerol-3-phosphate + H2O  (intracellular)
   Genes: lilo_0989

11. CTP:1,2-diacyl-sn-glycerol 3-phosphotransferase, EC 2.7.1.174
   H(+) + a 1,2-diacylglycerol-3-phosphate + CDP <=> 1,2-diacyl-sn-glycerol + CTP(3-)  (intracellular)
   Genes: lilo_0989

12. CDP-diacylglycerol:phosphatidylglycerol 3-phosphatidyltransferase, EC 2.7.8.-, 2.7.8.5
   H(+) + CMP + a cardiolipin <=> a CDP-diacylglycerol + sn-glycerol 3-phosphate(2-)  (intracellular)
   Genes: lilo_0909 or lilo_1077

13. R07390, EC 2.7.8.-
   alditol + a cardiolipin <=> 2 sn-glycerol 3-phosphate(2-)  (intracellular)
   Genes: lilo_0909 or lilo_1077

Genes: lilo_0072, lilo_0044, lilo_0927, lilo_0989, lilo_0038, lilo_1986, lilo_1312, lilo_2111, lilo_1960, lilo_0909, lilo_1077